One subsystem of ModelinRefCondition_s7p (SystemsBioinformatics/cbmpy), a genome-scale metabolic model of an organism or community that the file does not name: 10 reactions.
The model file names no subsystems; reactions are grouped by the subsystem or pathway that their identifiers have in BiGG, VMH, KEGG or MetaCyc, so a group may be only a fragment of its pathway.

reaction | equation | compartment | EC | gene rule | PMID
homoserine kinase | ATP + L-Homoserine → ADP + H+ + O-Phospho-L-homoserine | cytosol | 2.7.1.39 | - | -
threonine synthase | H2O + O-Phospho-L-homoserine → Phosphate + L-Threonine | cytosol | 4.2.3.1 | - | -
succinyl-diaminopimelate desuccinylase | H2O + N-Succinyl-LL-2,6-diaminoheptanedioate → LL-2,6-Diaminoheptanedioate + Succinate | cytosol | 3.5.1.18 | - | -
diaminopimelate epimerase | LL-2,6-Diaminoheptanedioate ⇌ meso-2,6-Diaminoheptanedioate | cytosol | 5.1.1.7 | - | -
diaminopimelate decarboxylase | H+ + meso-2,6-Diaminoheptanedioate → CO2 + L-Lysine | cytosol | 4.1.1.20 | - | -
lysine decarboxylase | H+ + L-Lysine → CO2 + 1,5-Diaminopentane | cytosol | 4.1.1.18 | - | -
succinyldiaminopimelate transaminase | 2-Oxoglutarate + N-Succinyl-LL-2,6-diaminoheptanedioate ⇌ L-Glutamate + N-Succinyl-2-L-amino-6-oxoheptanedioate | cytosol | 2.6.1.17 | - | -
dihydrodipicolinate synthase | Pyruvate + L-Aspartate 4-semialdehyde → H+ + 2 H2O + 2,3-Dihydrodipicolinate | cytosol | - | - | -
dihydrodipicolinate reductase (NADPH) | H+ + NADPH + 2,3-Dihydrodipicolinate → NADP+ + 2,3,4,5-Tetrahydrodipicolinate | cytosol | 1.3.1.26 | - | -
tetrahydrodipicolinate succinylase | H2O + 2,3,4,5-Tetrahydrodipicolinate + Succinyl-CoA → CoA + N-Succinyl-2-L-amino-6-oxoheptanedioate | cytosol | 2.3.1.117 | - | -

Subsystem: Threonine and Lysine Metabolism